gmx (ericamanga/SoybeanSeedModel): Reactions with no subsystem (part 15 of 16)
Organism: an organism or community that the file does not name
2664 reactions and 6118 genes.

2376. RXN_8772_c
   H+ + NADPH + L-ARABINOSE_c <=> NADP+ + L-arabitol  (cytosol)

2377. RXN-14102 (RXN_14102_c)
   NAD + L-arabitol => H+ + NADH + aldehydo-L-arabinose  (cytosol)

2378. RXN-8814 (RXN_8814_c)
   NADH + oxygen + 3-nitrotoluene => NAD + Nitrite + 4-methylcatechol  (cytosol)
   Genes: GLYMA.01G231900

2379. taxoid 14beta;-hydroxylase (RXN_8855_c)
   H+ + NADPH + oxygen + 10beta;-hydroxytaxa-4(20),11-dien-5alpha;-yl acetate => NADP+ + H2O + 10beta;,14beta;-dihydroxytaxa-4(20),11-dien-5alpha;-yl acetate  (cytosol)
   Genes: GLYMA.10G220300

2380. RXN-8891 (RXN_8891_c)
   H+ + NADPH + succinyl-CoA => NADP+ + coenzyme A + succinate semialdehyde  (cytosol)
   Genes: GLYMA.08G004800 or GLYMA.05G197400

2381. RXN_6903_c
   H+ + NADPH + succinate semialdehyde => NADP+ + 4-hydroxybutanoate  (cytosol)

2382. RXN-11002 (RXN_11002_c)
   NADP+ + 4-hydroxybutanoate => H+ + NADPH + succinate semialdehyde  (cytosol)
   Genes: GLYMA.08G004800 or GLYMA.05G197400

2383. RXN-8898 (RXN_8898_c)
   alliin => H+ + 2-aminoprop-2-enoate + allylsulfenate  (cytosol)
   Genes: GLYMA.16G162300 or GLYMA.16G162500 or GLYMA.16G165300 or GLYMA.16G139900 or GLYMA.16G160600 or GLYMA.16G162400

2384. RXN-8900 (RXN_8900_c)
   2 allylsulfenate => H2O + allicin  (cytosol)

2385. RXN-8901 (RXN_8901_c)
   allicin => allylsulfenate + thioacrolein  (cytosol)

2386. RXN-8902 (RXN_8902_c)
   4 thioacrolein => 2-vinyl-[4H]-1,3-dithin + 3-vinyl-[4H]-1,2-dithin  (cytosol)

2387. RXN-8909 (RXN_8909_c)
   H2O + isoalliin => pyruvate + ammonium + 1-propenylsulfenate  (cytosol)
   Genes: GLYMA.02G082700 or GLYMA.02G077600 or GLYMA.16G160300

2388. RXN-8911 (RXN_8911_c)
   1-propenylsulfenate <=> propanethiol S-oxide  (cytosol)
   Genes: GLYMA.01G009200 or GLYMA.04G085700 or GLYMA.14G062400 or GLYMA.06G087200 or GLYMA.19G097600 or GLYMA.06G087300 or GLYMA.14G145400

2389. RXN-8912 (RXN_8912_c)
   H+ + 2 1-propenylsulfenate => H2O + thiosulfinate  (cytosol)

2390. RXN-8916 (RXN_8916_c)
   H2O + ethiin => pyruvate + ammonium + ethylsulfenate  (cytosol)
   Genes: GLYMA.02G082700 or GLYMA.16G160300

2391. RXN-8975 (RXN_8975_c)
   di-trans,octa-cis-undecaprenyl phosphate + UDP-N-acetyl-alpha;-D-muramoyl-L-alanyl-gamma;-D-glutamyl-L-lysyl-D-alanyl-D-alanine => UMP + undecaprenyl-diphospho-N-acetylmuramoyl-L-alanyl-gamma;-D-glutamyl-L-lysyl- D-alanyl-D-alanine  (cytosol)
   Genes: GLYMA.13G217500 or GLYMA.15G094900

2392. RXN-9031 (RXN_9031_c)
   (5S,6S)-6-amino-5-hydroxycyclohexa-1,3-diene-1-carboxylate <=> (1R,6S)-6-amino-5-oxocyclohex-2-ene-1-carboxylate  (cytosol)
   Genes: GLYMA.10G025500 or GLYMA.02G148300 or GLYMA.02G148400 or GLYMA.13G321500

2393. RXN-9045 (RXN_9045_c)
   H+ + NADPH + oxygen + (+)-delta;-cadinene => NADP+ + H2O + 8-hydroxy-(+)-delta;-cadinene  (cytosol)
   Genes: GLYMA.05G052000 or GLYMA.07G218200 or GLYMA.17G134100 or GLYMA.17G134200

2394. RXN_9261_c
   CPD-9800_c => H2O + umbelliferone  (cytosol)

2395. RXN_9270_c
   CPD-9807_c => H2O + scopoletin  (cytosol)

2396. RXN-9314 (RXN_9314_c)
   H+ + NADPH + oxygen + (S)-reticuline => NADP+ + 2 H2O + (S)-corytuberine  (cytosol)

2397. RXN-9315 (RXN_9315_c)
   S-adenosyl-L-methionine + (S)-corytuberine => H+ + S-adenosyl-L-homocysteine + magnoflorine  (cytosol)
   Genes: GLYMA.08G243800 or GLYMA.04G054100 or GLYMA.06G054400

2398. crotonyl-[acyl-carrier protein] reductase (NADP) (RXN_9515_c)
   NADP+ + a butyryl-[acp] => H+ + NADPH + a crotonyl-[acp]  (cytosol)

2399. 3-hydroxystearoyl-dehydratase (RXN_9545_c)
   (3R)-3-hydroxy-stearoyl-CoA => H2O + trans-octadec-2-enoyl-CoA  (cytosol)

2400. RXN-9550 (RXN_9550_c)
   H2O + a palmitoleoyl-[acp] => H+ + a holo-[acyl-carrier protein] + palmitoleate  (cytosol)
   Genes: GLYMA.17G120400 or GLYMA.05G012300 or GLYMA.04G151600 or GLYMA.06G211300 or GLYMA.01G080400

2401. 3-oxo-petroslinoyl-[acyl-carrier protein] reductase (RXN_9552_c)
   NADP+ + a (R)-3-hydroxypetroselinoyl-[acp] => H+ + NADPH + a 3-oxo-petroslinoyl-[acp]  (cytosol)

2402. 3-hydroxypetroselinoyl-[acyl-carrier protein] dehydratase (RXN_9553_c)
   a (R)-3-hydroxypetroselinoyl-[acp] => H2O + a petrosel-2-enoyl-[acp]  (cytosol)

2403. myristoyl-CoA hydrolase (RXN_9626_c)
   H2O + myristoyl-CoA => H+ + coenzyme A + myristate  (cytosol)

2404. lauroyl-CoA hydrolase (RXN_9627_c)
   H2O + lauroyl-CoA => H+ + coenzyme A + laurate  (cytosol)
   Genes: GLYMA.18G232000 or GLYMA.18G232200 or GLYMA.09G260200 or GLYMA.03G009800 or GLYMA.07G071300 or GLYMA.18G232300 or GLYMA.18G232100

2405. isoleucine N-monooxygenase (RXN_9636_c)
   NADPH + oxygen + L-Isoleucine => NADP+ + H2O + N-hydroxy-L-isoleucine  (cytosol)
   Genes: GLYMA.18G052200 or GLYMA.20G065100 or GLYMA.11G197800 or GLYMA.11G197400 or GLYMA.13G051600 or GLYMA.11G197300 or GLYMA.20G065000

2406. N-hydroxy-L-isoleucine N-monooxygenase (RXN_9638_c)
   H+ + NADPH + oxygen + N-hydroxy-L-isoleucine => NADP+ + H2O + N,N-dihydroxy-L-isoleucine  (cytosol)
   Genes: GLYMA.18G052200 or GLYMA.20G065100 or GLYMA.11G197800 or GLYMA.11G197400 or GLYMA.13G051600 or GLYMA.11G197300 or GLYMA.20G065000

2407. N,N-dihydroxy-L-isoleucine carboxy-lyase (RXN_9639_c)
   H+ + N,N-dihydroxy-L-isoleucine => CO2 + (E)-2-methylbutanal oxime + H2O  (cytosol)
   Genes: GLYMA.20G065100 or GLYMA.18G052200 or GLYMA.13G051600 or GLYMA.11G197400 or GLYMA.11G197800 or GLYMA.20G065000 or GLYMA.11G197300

2408. RXN-9674 (RXN_9674_c)
   H2O + lotaustralin => beta;-D-glucose + (2R)-2-hydroxy-2-methylbutanenitrile  (cytosol)
   Genes: GLYMA.15G031300 or GLYMA.12G053900 or GLYMA.11G129800 or GLYMA.12G054100 or GLYMA.11G129300 or GLYMA.11G129900 or GLYMA.12G054600 or GLYMA.12G054000 or GLYMA.12G054300 or GLYMA.11G130100 or GLYMA.11G129500 or GLYMA.11G129600 or GLYMA.15G031400 or GLYMA.12G054500 or GLYMA.09G003200 or GLYMA.12G240000 or GLYMA.12G054400 or GLYMA.04G201600 or GLYMA.12G130200 or GLYMA.11G129700

2409. RXN-11733 (RXN_11733_c)
   (2R)-2-hydroxy-2-methylbutanenitrile => hydrogen cyanide + butan-2-one  (cytosol)

2410. RXN-969 (RXN_969_x)
   oxygen + Glycolate => Glyoxalate + hydrogen peroxide  (peroxisome)

2411. RXN-9720 (RXN_9720_c)
   H+ + NADPH + leucodelphinidin => NADP+ + H2O + gallocatechin  (cytosol)

2412. RXN-9726 (RXN_9726_c)
   H+ + NADPH + progesterone => NADP+ + 5-beta;-pregnan-3,20 dione  (cytosol)
   Genes: GLYMA.06G044600 or GLYMA.14G087400 or GLYMA.07G242400 or GLYMA.11G178800 or GLYMA.18G063300

2413. RXN-9733 (RXN_9733_c)
   H2O + 4-sulfomuconolactone => 2 H+ + Sulfite + 2-maleylacetate  (cytosol)
   Genes: GLYMA.18G154400 or GLYMA.18G284800 or GLYMA.18G285000

2414. 2-hydroxylamino-4,6-dinitrotoluene 2-O-glucosyltransferase (RXN_9743_c)
   UDP-D-glucose + 2-hydroxylamino-4,6-dinitrotoluene => H+ + UDP + 2-hydroxylamino-4,6-dinitrotoluene-O-glucoside  (cytosol)
   Genes: GLYMA.10G062200 or GLYMA.03G186900 or GLYMA.03G187500 or GLYMA.03G187700 or GLYMA.03G187000 or GLYMA.19G187600 or GLYMA.19G187200

2415. 2-amino-4,6-dinitrotoluene 2-N-glucosyltransferase (RXN_9745_c)
   UDP-D-glucose + 2-amino-4,6-dinitrotoluene => 2 H+ + UDP + 2-amino-4,6-dinitrotoluene glucoside  (cytosol)
   Genes: GLYMA.10G062200 or GLYMA.03G186900 or GLYMA.03G187500 or GLYMA.03G187700 or GLYMA.03G187000 or GLYMA.19G187600 or GLYMA.19G187200

2416. 4-hydroxylamino-2,6-dinitrotoluene 4-O-glucosyltransferase (RXN_9748_c)
   UDP-D-glucose + 4-hydroxylamino-2,6-dinitrotoluene => H+ + UDP + 4-hydroxylamino-2,6-dinitrotoluene-O-glucoside  (cytosol)
   Genes: GLYMA.10G062200 or GLYMA.03G186900 or GLYMA.03G187500 or GLYMA.03G187700 or GLYMA.03G187000 or GLYMA.19G187600 or GLYMA.19G187200

2417. 4-hydroxylamino-2,6-dinitrotoluene 3-C-glucosyltransferase (RXN_9749_c)
   UDP-D-glucose + 4-hydroxylamino-2,6-dinitrotoluene => H+ + UDP + 4-hydroxylamino-2,6-dinitrotoluene 3C-glucoside  (cytosol)
   Genes: GLYMA.10G062200 or GLYMA.03G186900 or GLYMA.03G187500 or GLYMA.03G187700 or GLYMA.03G187000 or GLYMA.19G187600 or GLYMA.19G187200

2418. 4-amino-2,6-dinitrotoluene 4-N-glucosyltransferase (RXN_9751_c)
   UDP-D-glucose + 4-amino-2,6-dinitrotoluene => 2 H+ + UDP + 4-amino-2,6-dinitrotoluene glucoside  (cytosol)
   Genes: GLYMA.10G062200 or GLYMA.03G186900 or GLYMA.03G187500 or GLYMA.03G187700 or GLYMA.03G187000 or GLYMA.19G187600 or GLYMA.19G187200

2419. 2-hydroxylamino-4,6-dinitrotoluene 3-C-glucosyltransferase (RXN_9752_c)
   UDP-D-glucose + 2-hydroxylamino-4,6-dinitrotoluene => H+ + UDP + 2-hydroxylamino-4,6-dinitrotoluene-C3-glucoside  (cytosol)
   Genes: GLYMA.10G062200 or GLYMA.03G186900 or GLYMA.03G187500 or GLYMA.03G187700 or GLYMA.03G187000 or GLYMA.19G187600 or GLYMA.19G187200

2420. RXN-9799 (RXN_9799_c)
   NAD + (24R,25R)-3alpha;,7alpha;,12alpha;,24-tetrahydroxy-5beta;-cholestanoyl CoA => H+ + NADH + 3alpha;,7alpha;,12alpha;-trihydroxy-24-oxo-5-beta;-cholestanoyl CoA  (cytosol)
   Genes: GLYMA.14G082800 or GLYMA.17G242300

2421. RXN-9805 (RXN_9805_c)
   H+ + NADPH + oxygen + 9,10-epoxystearate => NADP+ + H2O + 9,10-epoxy-18-hydroxystearate  (cytosol)
   Genes: GLYMA.10G068500 or GLYMA.03G193500 or GLYMA.12G087200 or GLYMA.11G185700 or GLYMA.11G212000

2422. RXN-1065 (RXN_1065_c)
   H2O + 9,10-epoxy-18-hydroxystearate => 9,10,18-trihydroxystearate  (cytosol)

2423. RXN-9806 (RXN_9806_c)
   H2O + 9,10-epoxystearate => (9R,10S)-dihydroxystearate  (cytosol)

2424. RXN-9807 (RXN_9807_c)
   H+ + NADPH + oxygen + (9R,10S)-dihydroxystearate => NADP+ + H2O + 9,10,18-trihydroxystearate  (cytosol)

2425. RXN-9847 (RXN_9847_c)
   H2O + (24E)-3alpha;,7alpha;-dihydroxy-5beta;-cholest-24-enoyl-CoA => (24R,25R)-3alpha;,7alpha;,24-trihydroxy-5beta;-cholestanoyl CoA  (cytosol)
   Genes: GLYMA.14G082800 or GLYMA.17G242300

2426. RXN-9848 (RXN_9848_c)
   NAD + (24R,25R)-3alpha;,7alpha;,24-trihydroxy-5beta;-cholestanoyl CoA => H+ + NADH + 3alpha;,7alpha;-dihydroxy-24-oxo-5beta;-cholestanoyl CoA  (cytosol)
   Genes: GLYMA.14G082800 or GLYMA.17G242300

2427. RXN-9868 (RXN_9868_c)
   H2O + trans-dienelactone => H+ + 2-maleylacetate  (cytosol)
   Genes: GLYMA.17G018200 or GLYMA.13G210000 or GLYMA.06G325100 or GLYMA.04G256500

2428. N-acetylneuraminate-9-phosphatase (RXN_9989_c)
   H2O + N-acetyl-beta;-neuraminate 9-phosphate => phosphate + N-acetyl-beta;-neuraminate  (cytosol)
   Genes: GLYMA.03G130300 or GLYMA.20G199100 or GLYMA.10G191200

2429. RXN0-1441 (RXN0_1441_c)
   H2O + adenosine diphosphate D-ribose => 2 H+ + AMP + D-ribofuranose 5-phosphate  (cytosol)
   Genes: GLYMA.14G004300 or GLYMA.01G206900 or GLYMA.05G247400 or GLYMA.17G005700 or GLYMA.01G206800 or GLYMA.05G063100 or GLYMA.18G076500 or GLYMA.19G148100 or GLYMA.08G055800 or GLYMA.09G111000 or GLYMA.20G062000 or GLYMA.09G014200 or GLYMA.03G145000 or GLYMA.06G176400 or GLYMA.05G042300 or GLYMA.02G172600 or GLYMA.02G300500 or GLYMA.02G244100 or GLYMA.13G006700 or GLYMA.14G213400 or GLYMA.17G125000 or GLYMA.02G084600 or GLYMA.08G330100 or GLYMA.09G173400 or GLYMA.05G238100 or GLYMA.14G013500 or GLYMA.08G045200 or GLYMA.15G118900 or GLYMA.17G145100 or GLYMA.18G040900 or GLYMA.11G215700 or GLYMA.06G176500 or GLYMA.07G168600 or GLYMA.11G036300 or GLYMA.07G104200

2430. RXN0-1603 (RXN0_1603_c)
   H2O + XTP => H+ + diphosphate + XMP  (cytosol)

2431. RXN0-3942 (RXN0_3942_c)
   H2O + 4-(gamma;-L-glutamylamino)butanoate => L-glutamate + 4-AMINO-BUTYRATE_c  (cytosol)
   Genes: GLYMA.19G002400 or GLYMA.18G294300 or GLYMA.02G088800

2432. RXN0-4281 (RXN0_4281_c)
   NADP+ + acetol <=> H+ + NADPH + methylglyoxal  (cytosol)
   Genes: GLYMA.03G066800 or GLYMA.09G229500 or GLYMA.12G006800 or GLYMA.03G241400 or GLYMA.03G066600 or GLYMA.01G102500 or GLYMA.01G102900 or GLYMA.03G070100 or GLYMA.01G102600 or GLYMA.10G155300 or GLYMA.18G187600 or GLYMA.09G117300 or GLYMA.07G137200 or GLYMA.20G233000 or GLYMA.16G042000 or GLYMA.03G066700 or GLYMA.07G258200 or GLYMA.19G238900 or GLYMA.03G238800 or GLYMA.18G187900 or GLYMA.03G238900

2433. RXN0-5038 (RXN0_5038_c)
   H2O + cyclic-AMP => H+ + AMP  (cytosol)
   Genes: GLYMA.09G125100

2434. RXN0-5116 (RXN0_5116_c)
   ATP + L-ribulose => H+ + ADP + L-ribulose 5-phosphate  (cytosol)

2435. RXN0-5224 (RXN0_5224_c)
   H+ + hydrogen carbonate <=> CO2 + H2O  (cytosol)

2436. RXN0-5228 (RXN0_5228_c)
   L-alanyl-D-glutamate => L-alanyl-L-glutamate  (cytosol)
   Genes: GLYMA.05G139300 or GLYMA.08G094600

2437. RXN0-5330 (RXN0_5330_(NAD)_c)
   H+ + NADH + an ubiquinone => NAD + an ubiquinol  (cytosol)
   Genes: GLYMA.02G227700 or GLYMA.11G173700 or GLYMA.13G246600 or GLYMA.12G107000 or GLYMA.08G058000 or GLYMA.06G298300 or GLYMA.15G067300 or GLYMA.12G201300 or GLYMA.07G189900 or GLYMA.07G191200 or GLYMA.12G106900 or GLYMA.18G061700 or GLYMA.08G059300 or GLYMA.14G194600 or GLYMA.12G093900 or GLYMA.06G298200 or GLYMA.11G179300 or GLYMA.05G195400 or GLYMA.04G132100 or GLYMA.13G030800 or GLYMA.12G094100 or GLYMA.11G179400 or GLYMA.13G300900 or GLYMA.08G003000

2438. RXN0-5330 (RXN0_5330_(NADP)_c)
   H+ + NADPH + an ubiquinone => NADP+ + an ubiquinol  (cytosol)
   Genes: GLYMA.02G227700 or GLYMA.11G173700 or GLYMA.13G246600 or GLYMA.12G107000 or GLYMA.08G058000 or GLYMA.06G298300 or GLYMA.15G067300 or GLYMA.12G201300 or GLYMA.07G189900 or GLYMA.07G191200 or GLYMA.12G106900 or GLYMA.18G061700 or GLYMA.08G059300 or GLYMA.14G194600 or GLYMA.12G093900 or GLYMA.06G298200 or GLYMA.11G179300 or GLYMA.05G195400 or GLYMA.04G132100 or GLYMA.13G030800 or GLYMA.12G094100 or GLYMA.11G179400 or GLYMA.13G300900 or GLYMA.08G003000

2439. RXN0-5363 (RXN0_5363_c)
   alpha;-lactose => allolactose  (cytosol)
   Genes: GLYMA.08G002500 or GLYMA.06G157300 or GLYMA.05G194900 or GLYMA.04G208400

2440. 2-keto-3-deoxy-L-rhamnoate aldolase (RXN0_5433_c)
   2-dehydro-3-deoxy-L-rhamnonate => pyruvate + (S)-lactaldehyde  (cytosol)
   Genes: GLYMA.07G166800

2441. LACTALDDEHYDROG-RXN (LACTALDDEHYDROG_RXN_c)
   NAD + H2O + (S)-lactaldehyde => 2 H+ + NADH + (S)-lactate  (cytosol)

2442. NADP+ L-lactaldehyde dehydrogenase (RXN_12165_c)
   NADP+ + H2O + (S)-lactaldehyde => 2 H+ + NADPH + (S)-lactate  (cytosol)

2443. RXN0-5462 (RXN0_5462_c)
   H2O + GTP => H+ + phosphate + GDP  (cytosol)
   Genes: GLYMA.10G212900 or GLYMA.19G052400 or GLYMA.08G171500 or GLYMA.15G255900 or GLYMA.U016100 or GLYMA.05G243400 or GLYMA.05G089000 or GLYMA.05G163800 or GLYMA.08G121100 or GLYMA.01G075300 or GLYMA.05G114900 or GLYMA.17G186600 or GLYMA.16G068000 or GLYMA.15G253000 or GLYMA.08G051200 or GLYMA.08G174200 or GLYMA.09G188300 or GLYMA.17G026700 or GLYMA.01G182000 or GLYMA.19G186300 or GLYMA.14G121000 or GLYMA.05G115000 or GLYMA.02G295800 or GLYMA.05G166300 or GLYMA.19G067400 or GLYMA.16G103800 or GLYMA.11G060300 or GLYMA.08G157000 or GLYMA.07G163200 or GLYMA.14G017600 or GLYMA.03G003600 or GLYMA.04G212400 or GLYMA.16G024700 or GLYMA.07G106100 or GLYMA.15G006700 or GLYMA.20G189400 or GLYMA.13G165400 or GLYMA.02G147400 or GLYMA.15G122300 or GLYMA.14G069400 or GLYMA.03G006000 or GLYMA.11G097200 or GLYMA.02G182800 or GLYMA.16G144600 or GLYMA.02G246800 or GLYMA.11G142300 or GLYMA.07G029200 or GLYMA.09G209900 or GLYMA.13G146600 or GLYMA.14G118400 or GLYMA.09G258100 or GLYMA.03G186200 or GLYMA.05G184400 or GLYMA.10G208300 or GLYMA.17G109200 or GLYMA.10G059900 or GLYMA.08G170000 or GLYMA.10G290000 or GLYMA.15G257100 or GLYMA.15G256900 or GLYMA.08G124300 or GLYMA.18G287600 or GLYMA.20G026900 or GLYMA.09G283700 or GLYMA.09G172000 or GLYMA.05G232200 or GLYMA.08G322800 or GLYMA.10G026200 or GLYMA.13G162200 or GLYMA.12G120500 or GLYMA.20G233700 or GLYMA.08G142300 or GLYMA.06G159400 or GLYMA.02G147600 or GLYMA.10G214500 or GLYMA.05G088000 or GLYMA.06G154000 or GLYMA.11G105500 or GLYMA.02G204600 or GLYMA.03G227100 or GLYMA.06G285200 or GLYMA.10G071800 or GLYMA.07G088500 or GLYMA.08G039600 or GLYMA.03G153300 or GLYMA.10G103000 or GLYMA.02G062300 or GLYMA.13G333500 or GLYMA.10G154700 or GLYMA.20G166200 or GLYMA.03G196900 or GLYMA.02G094100 or GLYMA.12G047900 or GLYMA.14G129900 or GLYMA.12G065600 or GLYMA.19G224000 or GLYMA.09G016700 or GLYMA.17G203600 or GLYMA.11G123200 or GLYMA.17G105700 or GLYMA.19G194800 or GLYMA.11G204600 or GLYMA.19G155700 or GLYMA.19G052300 or GLYMA.19G111600 or GLYMA.01G011200 or GLYMA.19G078900 or GLYMA.03G195200 or GLYMA.05G155700 or GLYMA.13G366500 or GLYMA.19G169800 or GLYMA.U010100 or GLYMA.08G113500 or GLYMA.13G153300 or GLYMA.05G191800 or GLYMA.18G007700 or GLYMA.05G064400 or GLYMA.04G206300 or GLYMA.18G089400 or GLYMA.20G182400 or GLYMA.13G036800 or GLYMA.17G174700 or GLYMA.15G256800 or GLYMA.08G213600 or GLYMA.19G122600 or GLYMA.10G225800 or GLYMA.10G026400 or GLYMA.12G030400 or GLYMA.06G176900 or GLYMA.03G150600 or GLYMA.04G188700 or GLYMA.15G102200 or GLYMA.19G153200 or GLYMA.10G113300 or GLYMA.13G210600 or GLYMA.05G041900 or GLYMA.17G124500 or GLYMA.17G253900 or GLYMA.07G171000 or GLYMA.13G224600 or GLYMA.12G152100 or GLYMA.01G158800 or GLYMA.08G075100 or GLYMA.08G340200 or GLYMA.08G067100 or GLYMA.05G162900 or GLYMA.08G120400 or GLYMA.16G024300 or GLYMA.05G120400 or GLYMA.07G273100 or GLYMA.06G240400 or GLYMA.09G002100 or GLYMA.17G001500 or GLYMA.07G120900 or GLYMA.12G242300 or GLYMA.17G151800 or GLYMA.11G249500 or GLYMA.13G224400 or GLYMA.08G046400 or GLYMA.07G182900 or GLYMA.05G239300 or GLYMA.04G131700 or GLYMA.03G102800 or GLYMA.02G085700

2444. peroxyureidoacrylate/ureidoacrylate amidohydrolase (RXN0_6451_c)
   H2O + 3-ureidoacrylate => H+ + carbamate + aminoacrylate  (cytosol)
   Genes: GLYMA.07G018600 or GLYMA.08G203800

2445. RXN0-6452 (RXN0_6452_c)
   H+ + H2O + aminoacrylate => malonate semialdehyde + ammonium  (cytosol)

2446. peroxyureidoacrylate/ureidoacrylate amidohydrolase (RXN0_6460_c)
   H2O + (Z)-3-ureidoacrylate peracid => H+ + carbamate + (Z)-3-peroxyaminoacrylate  (cytosol)
   Genes: GLYMA.07G018600 or GLYMA.08G203800

2447. dihydroorotate dehydrogenase (RXN0_6491_c)
   DI-H-OROTATE_c + an ubiquinone => an ubiquinol + Orotate  (cytosol)
   Genes: GLYMA.10G286200 or GLYMA.20G103100

2448. phosphoribosyl 1,2-cyclic phosphodiesterase (RXN0_6710_c)
   H2O + 5-phospho-alpha;-D-ribose 1,2-cyclic phosphate => H+ + alpha;-D-ribose 1,5-bisphosphate  (cytosol)
   Genes: GLYMA.13G221800 or GLYMA.08G192200 or GLYMA.07G009000

2449. RXN0-7079 (RXN0_7079_c)
   H2O + m7GTP => H+ + diphosphate + N7-methylguanosine 5'-phosphate  (cytosol)
   Genes: GLYMA.16G139500 or GLYMA.02G056700

2450. RXN-14704 (RXN_14704_c)
   H2O + N7-methylguanosine 5'-phosphate => phosphate + N7-methylguanosine  (cytosol)
   Genes: GLYMA.10G195000

2451. RXN0-962 (RXN0_962_c)
   ATP + D-fructosyl-L-lysine => H+ + ADP + fructoselysine 6-phosphate  (cytosol)
   Genes: GLYMA.17G251900

2452. cis-delta19-3-oxo-C38:1-[acyl-carrier protein] reductase (RXN1G_1053_c)
   NADP+ + a cis-delta19-3-hydroxyC38:1-[acp] => H+ + NADPH + a cis-delta19-3-oxo-C38:1-[acp]  (cytosol)

2453. cis-delta11-3-oxo-C30:1-[acyl-carrier protein] reductase (RXN1G_163_c)
   NADP+ + a cis-delta11-3-hydroxyC30:1-[acp] => H+ + NADPH + a cis-delta11-3-oxo-C30:1-[acp]  (cytosol)

2454. cis-delta13-3-oxo-C32:1-[acyl-carrier protein] reductase (RXN1G_260_c)
   NADP+ + a cis-delta13-3-hydroxyC32:1-[acp] => H+ + NADPH + a cis-delta13-3-oxo-C32:1-[acp]  (cytosol)

2455. 3-hydroxyarchidoyl-[acp] dehydrase (RXN1G_320_c)
   a (R)-3-hydroxyarachidoyl-[acp] => H2O + a trans-eicos-2-enoyl-[acp]  (cytosol)

2456. 3-oxo-arachidoyl-[acp] reductase (RXN1G_349_c)
   NADP+ + a (R)-3-hydroxyarachidoyl-[acp] => H+ + NADPH + a 3-oxo-arachidoyl-[acp]  (cytosol)

2457. cis-delta15-3-oxo-C34:1-[acyl-carrier protein] reductase (RXN1G_358_c)
   NADP+ + a cis-delta15-3-hydroxyC34:1-[acp] => H+ + NADPH + a cis-delta15-3-oxo-C34:1-[acp]  (cytosol)

2458. cis-delta7-3-oxo-C26:1-[acyl-carrier protein] reductase (RXN1G_364_c)
   NADP+ + a cis-delta7-3-hydroxyC26:1-[acp] => H+ + NADPH + a cis-delta7-3-oxo-C26:1-[acp]  (cytosol)

2459. trans-eicos-2-enoyl-[acyl-carrier protein] reductase (NADPH, B-specific) (RXN1G_395_c)
   NAD + an arachidoyl-[acp] => H+ + NADH + a trans-eicos-2-enoyl-[acp]  (cytosol)

2460. 3-oxobehenoyl-[acyl-carrier protein] reductase (RXN1G_469_c)
   NADP+ + a (R)-3-hydroxybehenoyl-[acp] => H+ + NADPH + a 3-oxo-behenoyl-[acp]  (cytosol)

2461. trans-docos-2-enoyl-[acyl-carrier protein] reductase (NADPH, B-specific) (RXN1G_488_c)
   NAD + a behenoyl-[acp] => H+ + NADH + a trans-docos-2-enoyl-[acp]  (cytosol)

2462. 3-oxo-lignoceroyl-[acyl-carrier protein] reductase (RXN1G_508_c)
   NADP+ + a (R)-3-hydroxylignoceroyl-[acp] => H+ + NADPH + a 3-oxo-lignoceroyl-[acp]  (cytosol)

2463. 3-hydroxylignoceroyl-[acyl-carrier protein] dehydratase (RXN1G_517_c)
   a (R)-3-hydroxylignoceroyl-[acp] => H2O + a trans-tetracos-2-enoyl-[acp]  (cytosol)

2464. trans-tetracos-2-enoyl-[acyl-carrier protein] reductase (RXN1G_526_c)
   NAD + a lignoceroyl-[acp] => H+ + NADH + a trans-tetracos-2-enoyl-[acp]  (cytosol)

2465. cis-delta17-3-oxo-C36:1-[acyl-carrier protein] reductase (RXN1G_881_c)
   NADP+ + a cis-delta17-3-hydroxyC36:1-[acp] => H+ + NADPH + a cis-delta17-3-oxo-C36:1-[acp]  (cytosol)

2466. RXN3DJ-11417 (RXN3DJ_11417_c)
   ATP + sphingosine => H+ + ADP + sphingosine 1-phosphate  (cytosol)

2467. RXN3DJ-170 (RXN3DJ_170_c)
   H+ + 5-hydroxy-L-tryptophan => CO2 + serotonin  (cytosol)
   Genes: GLYMA.15G128000 or GLYMA.09G021700 or GLYMA.07G059000

2468. lanosterol 14-demethylase (RXN3O_130_c)
   2 H+ + 3 NADPH + 3 oxygen + lanosterol => 3 NADP+ + 4 H2O + Formate + 14-demethyllanosterol  (cytosol)

2469. 24,25-dihydrolanosterol 14-hydroxylase (RXN66_11_c)
   H+ + NADPH + oxygen + 24,25-dihydrolanosterol => NADP+ + H2O + 4,4-dimethyl-14alpha;-hydroxymethyl-5alpha;-cholesta-8-en-3beta;-ol  (cytosol)

2470. 4,4-dimethyl-14alpha;-hydroxymethyl-5alpha;-cholesta-8-en-3beta;-ol 14-dehydrogenase (RXN66_12_c)
   H+ + NADPH + oxygen + 4,4-dimethyl-14alpha;-hydroxymethyl-5alpha;-cholesta-8-en-3beta;-ol => NADP+ + 2 H2O + 4,4-dimethyl-14alpha;-formyl-5alpha;-cholesta-8-en-3beta;-ol  (cytosol)

2471. 4,4-dimethyl-14alpha;-formyl-5alpha;-cholesta-8-en-3beta;-ol deformylase (RXN66_13_c)
   NADPH + oxygen + 4,4-dimethyl-14alpha;-formyl-5alpha;-cholesta-8-en-3beta;-ol => NADP+ + H2O + Formate + 4,4-dimethyl-5-alpha;-cholesta-8,14-dien-3-beta;-ol  (cytosol)

2472. RXN66-14 (RXN66_14_c)
   NADP+ + 4,4-dimethyl-5alpha;-cholesta-8-en-3-beta;-ol => H+ + NADPH + 4,4-dimethyl-5-alpha;-cholesta-8,14-dien-3-beta;-ol  (cytosol)
   Genes: GLYMA.13G150900 or GLYMA.10G065700

2473. lanosterol 14-hydroxylase (RXN66_303_c)
   H+ + NADPH + oxygen + lanosterol => NADP+ + H2O + 14-hydroxylanosterol  (cytosol)

2474. 14-hydroxylanosterol 14-dehydrogenase (RXN66_304_c)
   H+ + NADPH + oxygen + 14-hydroxylanosterol => NADP+ + 2 H2O + 14-oxolanosterol  (cytosol)

2475. 14-oxolanosterol deformylase (RXN66_305_c)
   NADPH + oxygen + 14-oxolanosterol => NADP+ + H2O + Formate + 14-demethyllanosterol  (cytosol)

2476. RXN66-313 (RXN66_313_NADP_c)
   NADP+ + 4alpha;-carboxy-4beta;-methyl-5alpha;-cholesta-8,24-dien-3beta;-ol => NADPH + CO2 + 3-dehydro-4-methylzymosterol  (cytosol)
   Genes: GLYMA.07G107800 or GLYMA.06G058200 or GLYMA.03G002500 or GLYMA.07G143400 or GLYMA.12G159100 or GLYMA.14G223900 or GLYMA.17G262100

2477. RXN66-313 (RXN66_313_NAD_c)
   NAD + 4alpha;-carboxy-4beta;-methyl-5alpha;-cholesta-8,24-dien-3beta;-ol => NADH + CO2 + 3-dehydro-4-methylzymosterol  (cytosol)
   Genes: GLYMA.07G107800 or GLYMA.06G058200 or GLYMA.03G002500 or GLYMA.07G143400 or GLYMA.12G159100 or GLYMA.14G223900 or GLYMA.17G262100

2478. RXN66-321 (RXN66_321_c)
   NADP+ + lathosterol => H+ + NADPH + 5alpha;-cholesta-7,24-dien-3beta;-ol  (cytosol)
   Genes: GLYMA.11G103500 or GLYMA.12G028300

2479. RXN_11887_c
   H+ + NADH + oxygen + 5alpha;-cholesta-7,24-dien-3beta;-ol => NAD + 2 H2O + CPD-8646_c  (cytosol)

2480. RXN66-323 (RXN66_323_c)
   NADP+ + cholesterol => H+ + NADPH + 7-dehydrocholesterol  (cytosol)
   Genes: GLYMA.08G224200

2481. acetaldehyde dehydrogenase (NAD+) (RXN66_3_m)
   NAD+ + H2O + Acetaldehyde => 2 H+ + NADH + acetate  (mitochondrion)
   Genes: GLYMA.17G091000 or GLYMA.01G031500 or GLYMA.06G183900 or GLYMA.19G010800 or GLYMA.04G181100 or GLYMA.18G137300 or GLYMA.08G288000 or GLYMA.02G034000 or GLYMA.13G170600

2482. pristanoyl-CoA ligase (RXN66_484_c)
   coenzyme A + ATP + pristanate => diphosphate + AMP + pristanoyl-CoA  (cytosol)

2483. RXN6666-2 (RXN6666_2_c)
   H2O + anandamide => ethanolamine + arachidonate  (cytosol)
   Genes: GLYMA.08G003100 or GLYMA.04G207800 or GLYMA.15G060700 or GLYMA.13G254200 or GLYMA.05G195500 or GLYMA.06G158000

2484. indole acetamide hydrolase (RXNN_404_c)
   H2O + indole-3-acetamide => indole-3-acetate + ammonium  (cytosol)
   Genes: GLYMA.08G178700 or GLYMA.15G053800 or GLYMA.08G054300 or GLYMA.20G232900 or GLYMA.10G155400 or GLYMA.18G163700 or GLYMA.05G246300 or GLYMA.05G116700

2485. RXNQT_1_c
   phosphate + ADP + GLUTARYL-COA_c => coenzyme A + ATP + Glutarate  (cytosol)

2486. RXNQT_3_c
   H2O + Glutaconic acid => R-2-HYDROXYGLUTARATE_c  (cytosol)

2487. RXNQT-4164 (RXNQT_4164_c)
   2-(3'-methylthio)propylmalate => 3-(3'-methylthio)propylmalate  (cytosol)
   Genes: GLYMA.20G199600 or GLYMA.16G057900 or GLYMA.14G217300 or GLYMA.17G256100

2488. RXNQT-4167 (RXNQT_4167_c)
   2-(4'-methylthio)butylmalate <=> 3-(4'-methylthio)butylmalate  (cytosol)
   Genes: GLYMA.20G199600 or GLYMA.16G057900 or GLYMA.14G217300 or GLYMA.17G256100

2489. RXNQT-4170 (RXNQT_4170_c)
   2-(5'-methylthio)pentylmalate => 3-(5'-methylthio)pentylmalate  (cytosol)
   Genes: GLYMA.20G199600 or GLYMA.16G057900 or GLYMA.14G217300 or GLYMA.17G256100

2490. RXNQT-4173 (RXNQT_4173_c)
   2-(6'-methylthio)hexylmalate <=> 3-(6'-methylthio)hexylmalate  (cytosol)
   Genes: GLYMA.20G199600 or GLYMA.16G057900 or GLYMA.14G217300 or GLYMA.17G256100

2491. RXNQT-4176 (RXNQT_4176_c)
   2-(7'-methylthio)heptylmalate <=> 3-(7'-methylthio)heptylmalate  (cytosol)
   Genes: GLYMA.20G199600 or GLYMA.16G057900 or GLYMA.14G217300 or GLYMA.17G256100

2492. RXNQT-4301 (RXNQT_4301_c)
   H2O + 2-carboxylate-4-methyl-5-beta-(ethyl adenosine 5-diphosphate) thiazole => H+ + CO2 + AMP + 4-methyl-5-(2-phosphonooxyethyl)thiazole  (cytosol)
   Genes: GLYMA.06G269700 or GLYMA.12G135000 or GLYMA.20G142000 or GLYMA.04G017600 or GLYMA.03G057200 or GLYMA.10G251500

2493. RXNQT-4341 (RXNQT_4341_c)
   oxygen + 4-methylsulfinylbutyl glucosinolate => H+ + methanesulfonate + 3-butenylglucosinolate  (cytosol)

2494. RXNQT-4395 (RXNQT_4395_c)
   H2O + dipalmitoyl phosphatidate => phosphate + 1,2-dipalmitoylglycerol  (cytosol)
   Genes: GLYMA.11G071400 or GLYMA.10G050300 or GLYMA.13G137800 or GLYMA.01G171800

2495. SINAPINE-ESTERASE-RXN (SINAPINE_ESTERASE_RXN_c)
   H2O + O-sinapoylcholine => H+ + choline + sinapate  (cytosol)
   Genes: GLYMA.05G044600 or GLYMA.10G070500 or GLYMA.17G127000 or GLYMA.15G081200 or GLYMA.02G232300 or GLYMA.13G231500 or GLYMA.15G080900 or GLYMA.15G081000 or GLYMA.15G081100 or GLYMA.13G231400 or GLYMA.13G231300 or GLYMA.06G184700 or GLYMA.13G231600 or GLYMA.10G076500 or GLYMA.04G199600 or GLYMA.13G231800 or GLYMA.19G053200 or GLYMA.15G081300

2496. SORB6PDEHYDROG-RXN (SORB6PDEHYDROG_RXN_c)
   NAD + D-sorbitol 6-phosphate => H+ + NADH + D-fructose 6-phosphate  (cytosol)
   Genes: GLYMA.09G148100 or GLYMA.16G199200

2497. STRICTOSIDINE-SYNTHASE-RXN (STRICTOSIDINE_SYNTHASE_RXN_c)
   secologanin + tryptamine => H2O + strictosidine  (cytosol)
   Genes: GLYMA.09G070400 or GLYMA.02G042300 or GLYMA.09G070500 or GLYMA.16G119000 or GLYMA.02G042400 or GLYMA.08G000600 or GLYMA.06G208000 or GLYMA.08G269600 or GLYMA.05G016500 or GLYMA.13G345100 or GLYMA.12G190600 or GLYMA.06G308800 or GLYMA.19G132400 or GLYMA.03G130100 or GLYMA.04G156700 or GLYMA.15G029300 or GLYMA.16G091100 or GLYMA.03G130200 or GLYMA.13G311100 or GLYMA.17G083600

2498. SULFATE-ADENYLYLTRANS-RXN (SULFATE_ADENYLYLTRANS_RXN_p)
   H+ + ATP + Sulfate => adenosine 5'-phosphosulfate + diphosphate  (plastid)
   Genes: GLYMA.13G051000 or GLYMA.10G242600 or GLYMA.20G151500 or GLYMA.19G037600

2499. ADENYLYLSULFKIN-RXN (ADENYLYLSULFKIN_RXN_p)
   adenosine 5'-phosphosulfate + ATP => H+ + ADP + 3-phosphoadenylylsulfate  (plastid)
   Genes: GLYMA.17G161100 or GLYMA.05G105300 or GLYMA.19G112200 or GLYMA.01G194000 or GLYMA.11G047900 or GLYMA.16G040900

2500. SULFITE-OXIDASE-RXN (SULFITE_OXIDASE_RXN_x)
   H2O + oxygen + Sulfite => hydrogen peroxide + Sulfate  (peroxisome)
   Genes: GLYMA.05G078300 or GLYMA.19G071800

2501. SUPEROX-DISMUT-RXN (SUPEROX_DISMUT_RXN_m)
   2 H+ + 2 superoxide => OXYGEN-MOLECULE_m + hydrogen peroxide  (mitochondrion)
   Genes: GLYMA.06G144500 or GLYMA.10G117100 or GLYMA.12G178800 or GLYMA.03G242900 or GLYMA.20G050800 or GLYMA.10G193500 or GLYMA.16G153900 or GLYMA.19G240400 or GLYMA.02G087700 or GLYMA.12G081300 or GLYMA.04G221300 or GLYMA.11G192700 or GLYMA.20G196900

2502. SUPEROX-DISMUT-RXN (SUPEROX_DISMUT_RXN_p)
   2 H+ + 2 superoxide => hydrogen peroxide + oxygen  (plastid)
   Genes: GLYMA.06G144500 or GLYMA.10G117100 or GLYMA.12G178800 or GLYMA.03G242900 or GLYMA.20G050800 or GLYMA.10G193500 or GLYMA.16G153900 or GLYMA.19G240400 or GLYMA.02G087700 or GLYMA.12G081300 or GLYMA.04G221300 or GLYMA.11G192700 or GLYMA.20G196900

2503. SUPEROX-DISMUT-RXN (SUPEROX_DISMUT_RXN_x)
   2 H+ + 2 superoxide => hydrogen peroxide + oxygen  (peroxisome)
   Genes: GLYMA.06G144500 or GLYMA.10G117100 or GLYMA.12G178800 or GLYMA.03G242900 or GLYMA.20G050800 or GLYMA.10G193500 or GLYMA.16G153900 or GLYMA.19G240400 or GLYMA.02G087700 or GLYMA.12G081300 or GLYMA.04G221300 or GLYMA.11G192700 or GLYMA.20G196900

2504. Stearate_ACT_x
   coenzyme A + ATP + stearate => diphosphate + AMP + STEAROYL-COA_x  (peroxisome)

2505. TAG_biomass
   3 H+ + phosphate + 3 diphosphate + 3 AMP => sn-glycerol 3-phosphate + 3 ATP + 3 palmitate  (cytosol) Closed in the default model.

2506. TAG_tx
   => 3 H2O + 3 palmitate + Glycerol  (cytosol) Closed in the default model.

2507. TETRAHYDROBERBERINE-OXIDASE-RXN (TETRAHYDROBERBERINE_OXIDASE_RXN_c)
   H+ + 2 oxygen + S-canadine => 2 hydrogen peroxide + berberine  (cytosol)
   Genes: GLYMA.15G133900 or GLYMA.09G028100 or GLYMA.08G080400 or GLYMA.04G113300 or GLYMA.05G125600 or GLYMA.15G132800 or GLYMA.06G246100 or GLYMA.09G026900 or GLYMA.15G132700 or GLYMA.09G028300 or GLYMA.15G133100 or GLYMA.09G027000 or GLYMA.06G321600 or GLYMA.09G027300 or GLYMA.08G080100 or GLYMA.05G125800 or GLYMA.04G113400 or GLYMA.08G080500 or GLYMA.05G125200 or GLYMA.08G079900 or GLYMA.08G080600 or GLYMA.15G132600 or GLYMA.15G132900 or GLYMA.05G125100 or GLYMA.08G059100 or GLYMA.09G027100 or GLYMA.05G125900 or GLYMA.15G133200 or GLYMA.05G124900 or GLYMA.15G134300 or GLYMA.08G080900 or GLYMA.04G113600 or GLYMA.08G059000 or GLYMA.08G080000 or GLYMA.09G028200 or GLYMA.15G134200 or GLYMA.09G027200 or GLYMA.08G080700 or GLYMA.05G122000 or GLYMA.05G125000 or GLYMA.08G080200 or GLYMA.09G022600 or GLYMA.06G321500 or GLYMA.04G113500 or GLYMA.05G125400 or GLYMA.07G190000 or GLYMA.02G167300 or GLYMA.08G112600 or GLYMA.05G124800 or GLYMA.15G153700

2508. THIOREDOXIN-REDUCT-NADPH-RXN (THIOREDOXIN_REDUCT_NADPH_RXN_m)
   H+ + NADPH + an oxidized thioredoxin => NADP + a reduced thioredoxin  (mitochondrion)
   Genes: GLYMA.15G168700 or GLYMA.01G119900 or GLYMA.18G285200 or GLYMA.10G021200 or GLYMA.16G052800 or GLYMA.16G072400 or GLYMA.10G021000 or GLYMA.13G216300 or GLYMA.02G153100 or GLYMA.15G096700 or GLYMA.13G234500 or GLYMA.19G096600 or GLYMA.05G142700 or GLYMA.02G153000 or GLYMA.01G170900 or GLYMA.02G096300 or GLYMA.03G210400 or GLYMA.06G269000 or GLYMA.10G021100 or GLYMA.18G240400 or GLYMA.03G210100 or GLYMA.10G021300 or GLYMA.07G250600 or GLYMA.06G287000 or GLYMA.19G207600 or GLYMA.19G207700 or GLYMA.15G194800 or GLYMA.09G062300 or GLYMA.07G250500 or GLYMA.02G153200 or GLYMA.13G216200 or GLYMA.10G020900 or GLYMA.15G096600 or GLYMA.15G078600 or GLYMA.13G128900 or GLYMA.09G252200 or GLYMA.03G210500 or GLYMA.19G207400 or GLYMA.09G087000 or GLYMA.19G207300 or GLYMA.12G119200 or GLYMA.03G210200 or GLYMA.10G041900 or GLYMA.11G072200 or GLYMA.17G023900 or GLYMA.10G113100 or GLYMA.01G156600 or GLYMA.11G088200 or GLYMA.02G185300 or GLYMA.16G113100

2509. THIOREDOXIN-REDUCT-NADPH-RXN (THIOREDOXIN_REDUCT_NADPH_RXN_p)
   NADPH + H+ + an oxidized thioredoxin => NADP + a reduced thioredoxin  (plastid)
   Genes: GLYMA.15G168700 or GLYMA.01G119900 or GLYMA.18G285200 or GLYMA.10G021200 or GLYMA.16G052800 or GLYMA.16G072400 or GLYMA.10G021000 or GLYMA.13G216300 or GLYMA.02G153100 or GLYMA.15G096700 or GLYMA.13G234500 or GLYMA.19G096600 or GLYMA.05G142700 or GLYMA.02G153000 or GLYMA.01G170900 or GLYMA.02G096300 or GLYMA.03G210400 or GLYMA.06G269000 or GLYMA.10G021100 or GLYMA.18G240400 or GLYMA.03G210100 or GLYMA.10G021300 or GLYMA.07G250600 or GLYMA.06G287000 or GLYMA.19G207600 or GLYMA.19G207700 or GLYMA.15G194800 or GLYMA.09G062300 or GLYMA.07G250500 or GLYMA.02G153200 or GLYMA.13G216200 or GLYMA.10G020900 or GLYMA.15G096600 or GLYMA.15G078600 or GLYMA.13G128900 or GLYMA.09G252200 or GLYMA.03G210500 or GLYMA.19G207400 or GLYMA.09G087000 or GLYMA.19G207300 or GLYMA.12G119200 or GLYMA.03G210200 or GLYMA.10G041900 or GLYMA.11G072200 or GLYMA.17G023900 or GLYMA.10G113100 or GLYMA.01G156600 or GLYMA.11G088200 or GLYMA.02G185300 or GLYMA.16G113100

2510. THROMBOXANE-A-SYNTHASE-RXN (THROMBOXANE_A_SYNTHASE_RXN_c)
   prostaglandin-H2 <=> thromboxane A2  (cytosol)
   Genes: GLYMA.14G096900 or GLYMA.06G052700 or GLYMA.04G052100

2511. THYKI-RXN (THYKI_RXN_c)
   ATP + thymidine => H+ + ADP + dTMP  (cytosol)
   Genes: GLYMA.13G025800 or GLYMA.15G116000 or GLYMA.20G059200 or GLYMA.09G011500

2512. THYMIDYLATESYN_RXN_m
   dUMP + METHYLENE-THF_m => 7,8-dihydrofolate monoglutamate + dTMP  (mitochondrion)
   Genes: GLYMA.12G041000 or GLYMA.06G010600 or GLYMA.11G115200 or GLYMA.04G010800 or G-7081 [G_7081]

2513. TRIPHOSPHATASE-RXN (TRIPHOSPHATASE_RXN_c)
   H2O + PPPi => phosphate + diphosphate  (cytosol)
   Genes: GLYMA.17G107700 or GLYMA.18G285400 or GLYMA.02G096100 or GLYMA.13G163200

2514. TROPINE-DEHYDROGENASE-RXN (TROPINE_DEHYDROGENASE_RXN_c)
   NADP+ + tropine => H+ + NADPH + tropinone  (cytosol)
   Genes: GLYMA.18G036100 or GLYMA.11G222200 or GLYMA.12G059100 or GLYMA.11G135700 or GLYMA.07G136000 or GLYMA.18G186400 or GLYMA.18G186700 or GLYMA.12G059400 or GLYMA.11G222300 or GLYMA.11G135600 or GLYMA.07G136100 or GLYMA.12G059200 or GLYMA.11G221400 or GLYMA.07G136400 or GLYMA.18G186800 or GLYMA.07G136200 or GLYMA.11G222500 or GLYMA.11G222400 or GLYMA.18G187000 or GLYMA.12G059300 or GLYMA.18G035100 or GLYMA.18G035200

2515. TROPINONE-REDUCTASE-RXN (TROPINONE_REDUCTASE_RXN_c)
   NADP+ + pseudotropine => H+ + NADPH + tropinone  (cytosol)
   Genes: GLYMA.11G222200 or GLYMA.12G059100 or GLYMA.11G135700 or GLYMA.12G059400 or GLYMA.11G222300 or GLYMA.11G135600 or GLYMA.12G059200 or GLYMA.11G221400 or GLYMA.11G222500 or GLYMA.11G222400 or GLYMA.12G059300 or GLYMA.18G035100 or GLYMA.18G035200

2516. TRYPSYN-RXN (TRYPSYN_RXN_c)
   L-Serine + (1S,2R)-1-C-(indol-3-yl)glycerol 3-phosphate => H2O + D-glyceraldehyde 3-phosphate + L-Tryptophan  (cytosol)
   Genes: GLYMA.03G158400 or GLYMA.18G102800 or GLYMA.09G101000 or GLYMA.19G160800 or GLYMA.08G312300 or GLYMA.19G042400 or GLYMA.11G003500 or GLYMA.13G049500

2517. UDPKIN-RXN (UDPKIN_RXN_c)
   UDP + ATP => ADP + UTP  (cytosol)
   Genes: GLYMA.05G045200 or GLYMA.07G115900 or GLYMA.03G109500 or GLYMA.17G127400

2518. UDPKIN-RXN (UDPKIN_RXN_m)
   ATP + UDP => ADP + UTP  (mitochondrion)
   Genes: GLYMA.05G045200 or GLYMA.07G115900 or GLYMA.03G109500 or GLYMA.17G127400

2519. UDPKIN-RXN (UDPKIN_RXN_p)
   ATP + UDP => ADP + UTP  (plastid)
   Genes: GLYMA.05G045200 or GLYMA.07G115900 or GLYMA.03G109500 or GLYMA.17G127400

2520. UMP_biomass
   diphosphate => UTP + RNA-processing-cost_c  (cytosol) Closed in the default model.

2521. URATE-OXIDASE-RXN (URATE_OXIDASE_RXN_x)
   H2O + oxygen + Urate => 5-hydroxyisourate + hydrogen peroxide  (peroxisome)
   Genes: GLYMA.19G024800 or GLYMA.U032500 or GLYMA.20G072400

2522. 3.5.2.17-RXN (3_5_2_17_RXN_x)
   H2O + 5-hydroxyisourate => H+ + 2-oxo-4-hydroxy-4-carboxy-5-ureidoimidazoline  (peroxisome)
   Genes: GLYMA.14G211700 or GLYMA.02G018700 or GLYMA.16G080700 or GLYMA.03G093200 or GLYMA.02G155800 or GLYMA.02G155700 or G-10283 [G_10283]

2523. RXN-6201 (RXN_6201_x)
   H+ + 2-oxo-4-hydroxy-4-carboxy-5-ureidoimidazoline => CARBON-DIOXIDE_x + S-ALLANTOIN_x  (peroxisome)
   Genes: GLYMA.16G080700 or GLYMA.03G093200